NL_bin_34_pep (JianfengLiu1/Biohydrogen_GEMs_iMeta): Histidine metabolism
Organism: an organism or community that the file does not name
10 reactions and 2 genes.
The model file names no subsystems; reactions are grouped by the subsystem or pathway that their identifiers have in BiGG, VMH, KEGG or MetaCyc, so a group may be only a fragment of its pathway.

1. Phosphoribosylpyrophosphate synthetase, EC 2.7.6.1
   ATP + Alpha-D-Ribose 5-phosphate <=> AMP + H+ + 5-Phospho-alpha-D-ribose 1-diphosphate  (cytosol)
   Genes: NL_bin_34_GM002024
   MetaNetX MNXR103215

2. ATP phosphoribosyltransferase, EC 2.4.2.17
   ATP + 5-Phospho-alpha-D-ribose 1-diphosphate => 1-(5-Phosphoribosyl)-ATP + Diphosphate  (cytosol)
   Rhea http://identifiers.org/rhea/18473,http://identifiers.org/rhea/18474,http://identifiers.org/rhea/18475,http://identifiers.org/rhea/18476

3. 1-(5-phosphoribosyl)-5-[(5-phosphoribosylamino)methylideneamino)imidazole-4-carboxamide isomerase, EC 5.3.1.16
   1-(5-Phosphoribosyl)-5-[(5-phosphoribosylamino)methylideneamino]imidazole-4-carboxamide <=> 5-[(5-phospho-1-deoxyribulos-1-ylamino)methylideneamino]-1-(5-phosphoribosyl)imidazole-4-carboxamide  (cytosol)
   Rhea http://identifiers.org/rhea/15469,http://identifiers.org/rhea/15470,http://identifiers.org/rhea/15471,http://identifiers.org/rhea/15472

4. Imidazole-glycerol-3-phosphate synthase, EC 2.4.2.-, 4.1.3.-, 4.3.2.
   5-[(5-phospho-1-deoxyribulos-1-ylamino)methylideneamino]-1-(5-phosphoribosyl)imidazole-4-carboxamide + L-Glutamine => D-erythro-1-(Imidazol-4-yl)glycerol 3-phosphate + 5-Amino-1-(5-Phospho-D-ribosyl)imidazole-4-carboxamide + L-Glutamate + H+  (cytosol)
   Rhea http://identifiers.org/rhea/24793,http://identifiers.org/rhea/24794,http://identifiers.org/rhea/24795,http://identifiers.org/rhea/24796

5. Histidinol-phosphate transaminase, EC 2.6.1.9
   3-(Imidazol-4-yl)-2-oxopropyl phosphate + L-Glutamate => L-Histidinol phosphate + 2-Oxoglutarate  (cytosol)
   Rhea http://identifiers.org/rhea/23744,http://identifiers.org/rhea/23745,http://identifiers.org/rhea/23746,http://identifiers.org/rhea/23747

6. Histidinol-phosphatase, cytosol, EC 3.1.3.15
   H2O + H+ + L-Histidinol phosphate => L-Histidinol + Phosphate  (cytosol)
   Rhea http://identifiers.org/rhea/14465,http://identifiers.org/rhea/14466,http://identifiers.org/rhea/14467,http://identifiers.org/rhea/14468

7. Histidinol dehydrogenase, EC 1.1.1.23
   L-Histidinol + H2O + 2 NAD+ => 3 H+ + L-Histidine + 2 NADH  (cytosol)
   Rhea http://identifiers.org/rhea/20641,http://identifiers.org/rhea/20642,http://identifiers.org/rhea/20643,http://identifiers.org/rhea/20644

8. Histidase r, EC 4.3.1.3
   L-Histidine => Ammonium + Urocanate  (cytosol)
   Rhea 21232, 21233; KEGG R01168; MetaNetX MNXR100639

9. Urocanase, EC 4.2.1.49
   H2O + Urocanate => 4-Imidazolone-5-propanoate  (cytosol)
   Genes: NL_bin_34_GM002120
   Rhea 13101, 13102; KEGG R02914; MetaNetX MNXR105150

10. Imidazolonepropionase, EC 3.5.2.7
   4-Imidazolone-5-propanoate + H2O => N-Formimidoyl-L-glutamate  (cytosol)
   Rhea 23660, 23661; KEGG R02288; MetaNetX MNXR100896

Genes: NL_bin_34_GM002024, NL_bin_34_GM002120